Primary amine metabolism in Escherichia coli KTE145
Subsystem of AGORA2 Escherichia coli KTE145, a genome-scale metabolic model of Escherichia coli KTE145, version 2.01. It holds 4 reactions and 7 genes.

1. N-Methyl-2-oxoglutaramate methylamidohydrolase (MOGMAH)
   H2O + N-Methyl-2-oxoglutaramate <=> 2-Oxoglutarate + methylammonium  (cytosol)
   Genes: WP_001350194.1 or WK5_RS03130 or WP_001297937.1

2. Octopamine hydro-lyase (deaminating) (OPMNHL)
   p-Hydroxyphenylethanolamine <=> (4-hydroxyphenyl)acetaldehyde + Ammonium  (cytosol)
   Genes: WK5_RS11230 or WP_001313999.1

3. NADH:trimethylamine-N-oxide oxidoreductase, irreversible (FTMAORi)
   FAD + H2O + trimethylamine => FADH2 + H+ + Trimethylamine N-oxide  (cytosol)
   Genes: WK5_RS17530 or WK5_RS13495

4. NADH:trimethylamine-N-oxide oxidorductase, irreversible (NTMAORi)
   2 H+ + NADH + Trimethylamine N-oxide => H2O + NAD+ + trimethylamine  (cytosol)
   Genes: WK5_RS17530 or WK5_RS13495

Genes: WK5_RS17530, WK5_RS13495, WP_001350194.1, WK5_RS03130, WP_001297937.1, WK5_RS11230, WP_001313999.1